Vitamin B12 metabolism in Streptococcus mutans TCI 196
Subsystem of AGORA2 Streptococcus mutans TCI 196, a genome-scale metabolic model of Streptococcus mutans TCI 196, version 2.01. It holds 13 reactions and 3 genes.

1. adenosylcobyric acid synthase (glutamine-hydrolysing), EC 6.3.5.10
   Adenosyl cobyrinate diamide + 4 ATP + 4 L-glutamine + 4 Water → adenosyl-cobyric acid + 4 ADP + 4 L-glutamate + 4 proton + 4 hydrogenphosphate  (cytosol)
   Genes: WP_002270955.1

2. Cobinamide adenyltransferase, EC 2.5.1.17
   ATP + Cobinamide + proton ⇌ Adenosyl cobinamide + triphosphate(5-)  (cytosol)

3. Adenosyl cobinamide kinase (GTP), EC 2.7.1.156
   Adenosyl cobinamide + GTP → Adenosyl cobinamide phosphate + GDP + proton  (cytosol)

4. Adenosyl cobinamide phosphate guanyltransferase, EC 2.7.1.156
   Adenosyl cobinamide phosphate + GTP + proton → Adenosine-GDP-cobinamide + Diphosphate  (cytosol)

5. Adenosylcobalamin 5-phosphate synthase, EC 3.1.3.73
   Adenosine-GDP-cobinamide + N1-(alpha-D-ribosyl)-5,6-dimethylbenzimidazole → Adenosylcobalamin + GMP + proton  (cytosol)

6. precorrin-8X methylmutase, EC 5.4.1.2
   cobalt-precorrin 8 ⇌ Cobyrinate  (cytosol)
   Genes: WP_002262263.1 or K9M_RS0104815

7. Oxygen Independent coproporphyrinogen-III oxidase, EC 1.3.99.22
   2 S-Adenosyl-L-methionine + Coproporphyrinogen III → 2 Carbon dioxide + 2 5-Deoxyadenosine + 2 L-methionine + Protoporphyrinogen IX  (cytosol)

8. protoporphyrinogen oxidase (anaerobic), EC 1.3.3.4
   3 Fumarate + Protoporphyrinogen IX → Protoporphyrin + 3 Succinate  (cytosol)

9. precorrin-8X methylmutase, EC 5.4.1.2
   proton + Precorrin 8 → Hydrogenobyrinate  (cytosol)
   Genes: WP_002262263.1 or K9M_RS0104815

10. alpha-ribazole 5-phosphate phosphatase, EC 3.1.3.-
   N1-(5-Phospho-alpha-D-ribosyl)-5,6-dimethylbenzimidazole + Water → hydrogenphosphate + N1-(alpha-D-ribosyl)-5,6-dimethylbenzimidazole  (cytosol)

11. uroporphyrinogen methyltransferase, EC 2.1.1.107
   2 S-Adenosyl-L-methionine + Uroporphyrinogen III → 2 S-Adenosyl-L-homocysteine + dihydrosirohydrochlorin + proton  (cytosol)

12. sirohydrochlorin dehydrogenase (NAD), EC 1.3.1.76, 2.1.1.107
   dihydrosirohydrochlorin + Nicotinamide adenine dinucleotide → proton + Nicotinamide adenine dinucleotide - reduced + sirohydrochlorin  (cytosol)

13. sirohydrochlorin ferrochelatase, EC 2.1.1.107, 1.3.1.76, 4.99.1.4
   Fe2+ + sirohydrochlorin → 3 proton + Siroheme  (cytosol)